mupirocin biosynthesis in an organism or community that the file does not name
Subsystem of MJR8396C (wtscott31/megasphaera-mjr8396c-gem), a genome-scale metabolic model of an organism or community that the file does not name. It holds 3 reactions and 4 genes.

- Malonyl-CoA + ACP => CoA + Malonyl-acyl-carrierprotein- in the cytosol. Malonyl-CoA:[acyl-carrier-protein] S-malonyltransferase (EC 2.3.1.39), encoded by KQ958143_1_30 or KQ958145_1_43 or KQ958155_1_18.
- H+ + Malonyl-acyl-carrierprotein- => CO2 + Acetyl-ACP in the cytosol. malonyl-[acyl-carrier-protein] carboxy-lyase (EC 2.3.1.-, 2.3.1.41, 4.1.1.-), no gene assigned.
- Acetyl-CoA + dTDP-4-amino-4,6-dideoxy-D-galactose => H+ + CoA + dTDP-4-acetamido-4,6-dideoxy-D-galactose in the cytosol. dTDP-4-amino-4,6-dideoxy-D-glucose acetyltransferase (EC 2.3.1.39), encoded by KQ958155_1_18 or KQ958203_1_65.

Genes: KQ958143_1_30, KQ958145_1_43, KQ958155_1_18, KQ958203_1_65